Organism: Drosophila melanogaster
Category: Metabolic

## Summary
Phosphatidylcholines (PC) are a class of phospholipids that incorporate a phosphocholine headgroup into a diacylglycerol backbone. They are the most abundant phospholipid in eukaryotic cell membranes and has both structural and signalling roles. In eukaryotes, there exist two phosphatidylcholine biosynthesis pathways: the Kennedy pathway and the methylation pathway. The Kennedy pathway begins with the direct phosphorylation of free choline into phosphocholine followed by conversion into CDP-choline and subsequently phosphatidylcholine. It is the major synthesis route in animals. In the visualization, all enzymes that are dark green in colour are membrane-localized. The first reaction of the Kennedy pathway involves the cytosol-localized enzyme choline/ethanolamine kinase catalyzing the conversion of choline into phosphocholine. Second, choline-phosphate cytidylyltransferase, localized to the endoplasmic reticulum membrane, catalyzes the conversion of phosphocholine to CDP-choline. Last, choline/ethanolaminephosphotransferase catalyzes phosphatidylcholine biosynthesis from CDP-choline. A parallel Kennedy pathway forms phosphatidylethanolamine from ethanolamine. Phosphatidylethanolamines (PE) are a class of phospholipids that incorporate a phosphoric acid headgroup into a diacylglycerol backbone. They are the second most abundant phospholipid in eukaryotic cell membranes, and contrary to phosphatidylcholine, they are concentrated with phosphatidylserine in the cell membrane's inner leaflet. Phosphatidylethanolamine is also synthesized from phosphatidylserine at the mitochondrial inner membrane by phosphatidylserine decarboxylase. Phosphatidylserine, itself, is synthesized using a base-exchange reaction with phosphatidylcholine. This reaction is catalyzed by phosphatidylserine synthase which is located in the endoplasmic reticulum membrane.

## Proteins
CG4825, isoform A (Pss, Q9VPD3); Ethanolamine kinase (eas, P54352); CG2201, isoform E (CG2201, Q2PDP3); Phosphatidylserine decarboxylase proenzyme, mitochondrial (Pisd, Q9VCE0); CTP:phosphocholine cytidylyltransferase 1, isoform A (Pcyt1, Q7K4C7); Phosphoethanolamine cytidylyltransferase, isoform D (Pect, Q86PD6); Bb in a boxcar, isoform B (bbc, A1Z9E0)

## Metabolites
Adenosine diphosphate; Adenosine triphosphate; CDP-Choline; CDP-Ethanolamine; Carbon dioxide; Choline; Cytidine monophosphate; Cytidine triphosphate; DG(14:1(9Z)/18:3(9Z,12Z,15Z)/0:0); Ethanolamine; Hydrogen Ion; L-Serine; O-Phosphoethanolamine; PC(14:1(9Z)/18:3(9Z,12Z,15Z)); PE(14:1(9Z)/18:3(9Z,12Z,15Z)); PS(14:1(9Z)/18:3(9Z,12Z,15Z)); Phosphorylcholine; Pyrophosphate

## Reactions
1. Ethanolamine + Adenosine triphosphate => Adenosine diphosphate + Hydrogen Ion + O-Phosphoethanolamine; catalyst: Ethanolamine kinase (eas)
2. Cytidine triphosphate + O-Phosphoethanolamine => CDP-Ethanolamine + Pyrophosphate; catalyst: Phosphoethanolamine cytidylyltransferase, isoform D (Pect); EC 2.7.7.14
3. CDP-Ethanolamine + DG(14:1(9Z)/18:3(9Z,12Z,15Z)/0:0) => Cytidine monophosphate + PE(14:1(9Z)/18:3(9Z,12Z,15Z)); catalyst: Bb in a boxcar, isoform B (bbc)
4. Transport: PE(14:1(9Z)/18:3(9Z,12Z,15Z)) [Endoplasmic Reticulum Membrane] => PE(14:1(9Z)/18:3(9Z,12Z,15Z)) [Mitochondrial Inner Membrane]
5. Transport: PS(14:1(9Z)/18:3(9Z,12Z,15Z)) [Endoplasmic Reticulum Membrane] => PS(14:1(9Z)/18:3(9Z,12Z,15Z)) [Mitochondrial Inner Membrane]
6. PS(14:1(9Z)/18:3(9Z,12Z,15Z)) => Carbon dioxide + PE(14:1(9Z)/18:3(9Z,12Z,15Z)); catalyst: Phosphatidylserine decarboxylase proenzyme, mitochondrial (Pisd)
7. Choline + Adenosine triphosphate => Adenosine diphosphate + Phosphorylcholine; catalyst: CG2201, isoform E (CG2201)
8. Cytidine triphosphate + Phosphorylcholine => CDP-Choline + Pyrophosphate; catalyst: CTP:phosphocholine cytidylyltransferase 1, isoform A (Pcyt1); EC 2.7.7.15
9. DG(14:1(9Z)/18:3(9Z,12Z,15Z)/0:0) + CDP-Choline => Cytidine monophosphate + Hydrogen Ion + PC(14:1(9Z)/18:3(9Z,12Z,15Z)); catalyst: Bb in a boxcar, isoform B (bbc)
10. L-Serine + PC(14:1(9Z)/18:3(9Z,12Z,15Z)) => PS(14:1(9Z)/18:3(9Z,12Z,15Z)) + Choline; catalyst: CG4825, isoform A (Pss); EC 2.7.8.-

## References
PMID 21676256

Pathway: Phosphatidylcholine/Phosphatidylethanolamine Biosynthesis PC(14:1(9Z)/18:3(9Z,12Z,15Z)) | PE(14:1(9Z)/18:3(9Z,12Z,15Z)) (SMP0100297, PW101325)